eciSM966 (ecModels, model), a genome-scale metabolic model of an organism that the file does not name: subsystems with one or two reactions

Phosphonate and phosphinate metabolism
- CMP-2-aminoethylphosphonate + diglyceride → CMP + diacylglyceryl-2-aminoethylphosphonate + H+ in the cytoplasm. CMP-2-aminoethylphosphonate:1,2-diacylglycerol ethanolaminephosphotransferase (EC 2.7.8.1), encoded by CPT1 [KLMA_60263].

D-Arginine and D-ornithine metabolism
- D-ornithine + H2O + oxygen → 5-amino-2-oxopentanoic acid + ammonium + hydrogen peroxide in the cytoplasm. D-Ornithine:oxygen oxidoreductase (deaminating) (EC 1.4.3.3), encoded by DAO1 [KLMA_10437] or dao1 [KLMA_20774] or dao1 [KLMA_30640].
- D-arginine + H+ + H2O + oxygen → 5-guanidino-2-oxopentanoate + ammonium + hydrogen peroxide in the cytoplasm. D-Arginine:oxygen oxidoreductase (deaminating) (EC 1.4.3.3), encoded by DAO1 [KLMA_10437] or dao1 [KLMA_20774] or dao1 [KLMA_30640].

Styrene degradation
- acrylic acid + ammonium → acrylamide + H+ + H2O in the cytoplasm. acrylic acid[c]+ammonium[c]<=>acrylamide[c]+H2O[c]+H+[c] (EC 3.5.1.4), encoded by KLMA_50328 or amdS [KLMA_20827] or amdS [KLMA_20834] or amdS [KLMA_80318].
- acrylamide + H+ + H2O → acrylic acid + ammonium in the cytoplasm. acrylic acid[c]+ammonium[c]<=>acrylamide[c]+H2O[c]+H+[c] (reversible) (EC 3.5.1.4), encoded by KLMA_50328 or amdS [KLMA_20827] or amdS [KLMA_20834] or amdS [KLMA_80318].

C5-Branched dibasic acid metabolism
- H+ [mitochondrion] + 2 pyruvate [mitochondrion] + 3.4507e-05 prot_W0T7M0 [cytoplasm] + 3.4507e-05 prot_W0T8S2 [cytoplasm] → (S)-2-acetolactate [mitochondrion] + CO2 [mitochondrion]. pyruvate:pyruvate acetaldehydetransferase (decarboxylating); (No1), encoded by ILV6 [KLMA_30148] and ILV2 [KLMA_30105].

Synthesis and degradation of ketone bodies
- acetoacetyl-CoA + acetyl-CoA + H2O + 6.03865e-05 prot_W0TFZ8 → 3-hydroxy-3-methylglutaryl-CoA + CoA in the cytoplasm. acetyl-CoA:acetoacetyl-CoA C-acetyltransferase (thioester-hydrolysing, carboxymethyl-forming) (No1), encoded by ERG13 [KLMA_60445].

Taurine and hypotaurine metabolism
- 2-oxoglutarate + oxygen + taurine + 4.1459e-06 prot_W0TCW2 → aminoacetaldehyde + CO2 + succinate + sulphite in the cytoplasm. Taurine, 2-oxoglutarate:O2 oxidoreductase (sulphite-forming) (No1), encoded by JLP1 [KLMA_60176].

Tetracycline biosynthesis
- acetyl-CoA + ATP + bicarbonate + 2.354e-05 prot_W0TEH6 → ADP + H+ + malonyl-CoA + phosphate in the cytoplasm. Acetyl-CoA:carbon-dioxide ligase (ADP-forming) (No1), encoded by ACC1 [KLMA_60469].